Thiamine metabolism - Campylobacter jejuni subsp. jejuni 00-2544
KEGG pathway cjen00730
Organism: Campylobacter jejuni subsp. jejuni 00-2544 (Prokaryotes > Bacteria > Campylobacterota > Campylobacter)
Derived from the reference map by orthology, which does not show that the pathway is active here.
Class: Metabolism > Metabolism of cofactors and vitamins

Thiamine biosynthesis, prokaryotes, AIR (+ DXP/tyrosine) => TMP/TPP (module M00127, partly present)
Step 1: Sulfur-carrier protein => Adenylyl-[sulfur-carrier protein]. Sulfur-carrier protein + ATP <=> Adenylyl-[sulfur-carrier protein] + Diphosphate (R07459, EC 2.7.7.73). Catalysed by sulfur carrier protein ThiS adenylyltransferase: N755_01052.
Step 2: Adenylyl-[sulfur-carrier protein] => Thiocarboxy-[sulfur-carrier protein]. Reaction R07461. No gene is listed for this step.
Step 3: New starting compound: L-Tyrosine => Iminoglycine. L-Tyrosine + S-Adenosyl-L-methionine + Reduced acceptor <=> Iminoglycine + 4-Cresol + 5'-Deoxyadenosine + L-Methionine + Acceptor (R10246, EC 4.1.99.19). Catalysed by 2-iminoacetate synthase: N755_01050.
Step 4: 1-Deoxy-D-xylulose 5-phosphate + Iminoglycine + Thiocarboxy-[sulfur-carrier protein] => 2-[(2R,5Z)-2-Carboxy-4-methylthiazol-5(2H)-ylidene]ethyl phosphate. 1-Deoxy-D-xylulose 5-phosphate + Iminoglycine + Thiocarboxy-[sulfur-carrier protein] <=> 2-[(2R,5Z)-2-Carboxy-4-methylthiazol-5(2H)-ylidene]ethyl phosphate + Sulfur-carrier protein + 2 H2O (R10247, EC 2.8.1.10). Catalysed by thiazole synthase: N755_01051.
Step 5: 2-[(2R,5Z)-2-Carboxy-4-methylthiazol-5(2H)-ylidene]ethyl phosphate => 2-(2-Carboxy-4-methylthiazol-5-yl)ethyl phosphate. Reaction R09977. No gene is listed for this step.
Step 6: New starting compound: Aminoimidazole ribotide => 4-Amino-2-methyl-5-(phosphooxymethyl)pyrimidine. Aminoimidazole ribotide + S-Adenosyl-L-methionine <=> 4-Amino-2-methyl-5-(phosphooxymethyl)pyrimidine + 5'-Deoxyadenosine + L-Methionine + Formate + CO (R03472, EC 4.1.99.17). Catalysed by phosphomethylpyrimidine synthase: N755_00484.
Step 7: 4-Amino-2-methyl-5-(phosphooxymethyl)pyrimidine => 4-Amino-5-hydroxymethyl-2-methylpyrimidine diphosphate. ATP + 4-Amino-2-methyl-5-(phosphooxymethyl)pyrimidine <=> ADP + 4-Amino-5-hydroxymethyl-2-methylpyrimidine diphosphate (R04509, EC 2.7.4.7). Catalysed by hydroxymethylpyrimidine/phosphomethylpyrimidine kinase: N755_01087.
Step 8: 4-Amino-5-hydroxymethyl-2-methylpyrimidine diphosphate + 2-(2-Carboxy-4-methylthiazol-5-yl)ethyl phosphate => Thiamin monophosphate. 4-Amino-5-hydroxymethyl-2-methylpyrimidine diphosphate + 2-(2-Carboxy-4-methylthiazol-5-yl)ethyl phosphate <=> Thiamin monophosphate + Diphosphate + CO2 (R10712, EC 2.5.1.3). Catalysed by thiamine-phosphate pyrophosphorylase: N755_01049, N755_01086.
Step 9: Thiamin monophosphate => Thiamin diphosphate. ATP + Thiamin monophosphate <=> ADP + Thiamin diphosphate (R00617, EC 2.7.4.16). Catalysed by thiamine-monophosphate kinase: N755_01492.

Thiamine salvage pathway, HMP/HET => TMP (module M00899, partly present)
Step 1: 5-(2-Hydroxyethyl)-4-methylthiazole => 4-Methyl-5-(2-phosphooxyethyl)thiazole. Reaction R04448. No gene is listed for this step.
Step 2: New starting compound: 4-Amino-5-hydroxymethyl-2-methylpyrimidine => 4-Amino-2-methyl-5-(phosphooxymethyl)pyrimidine. ATP + 4-Amino-5-hydroxymethyl-2-methylpyrimidine <=> ADP + 4-Amino-2-methyl-5-(phosphooxymethyl)pyrimidine (R03471, EC 2.7.1.49). Catalysed by hydroxymethylpyrimidine/phosphomethylpyrimidine kinase: N755_01087.
Step 3: 4-Amino-2-methyl-5-(phosphooxymethyl)pyrimidine => 4-Amino-5-hydroxymethyl-2-methylpyrimidine diphosphate. Reaction R04509 (N755_01087), as in step 7 of module M00127.
Step 4: 4-Amino-5-hydroxymethyl-2-methylpyrimidine diphosphate + 4-Methyl-5-(2-phosphooxyethyl)thiazole => Thiamin monophosphate. 4-Amino-5-hydroxymethyl-2-methylpyrimidine diphosphate + 4-Methyl-5-(2-phosphooxyethyl)thiazole <=> Diphosphate + Thiamin monophosphate (R03223, EC 2.5.1.3). Catalysed by thiamine-phosphate pyrophosphorylase: N755_01049, N755_01086.

Further reactions
* Thiamin diphosphate => Thiamin triphosphate. Thiamin diphosphate + ADP <=> Thiamin triphosphate + AMP (R11319, EC 2.7.4.3). Catalysed by adenylate kinase: N755_00671.
* Thiamine => 4-Amino-5-hydroxymethyl-2-methylpyrimidine + 5-(2-Hydroxyethyl)-4-methylthiazole. Thiamine + H2O <=> 4-Amino-5-hydroxymethyl-2-methylpyrimidine + 5-(2-Hydroxyethyl)-4-methylthiazole + H+ (R02133, EC 3.5.99.2). Catalysed by thiaminase (transcriptional activator TenA): N755_00470.
* 4-Amino-5-aminomethyl-2-methylpyrimidine => 4-Amino-5-hydroxymethyl-2-methylpyrimidine. 4-Amino-5-aminomethyl-2-methylpyrimidine + H2O <=> 4-Amino-5-hydroxymethyl-2-methylpyrimidine + Ammonia (R09993, EC 3.5.99.2). Catalysed by thiaminase (transcriptional activator TenA): N755_00470.
* D-Glyceraldehyde 3-phosphate + Pyruvate => 1-Deoxy-D-xylulose 5-phosphate. Pyruvate + D-Glyceraldehyde 3-phosphate <=> 1-Deoxy-D-xylulose 5-phosphate + CO2 (R05636, EC 2.2.1.7). Catalysed by 1-deoxy-D-xylulose-5-phosphate synthase: N755_01935.
* [Enzyme]-cysteine + L-Cysteine => [Enzyme]-S-sulfanylcysteine. [Enzyme]-cysteine + L-Cysteine <=> [Enzyme]-S-sulfanylcysteine + L-Alanine (R07460, EC 2.8.1.7). Catalysed by cysteine desulfurase: N755_00277.

Compounds on the reference map, across all species
NAD+; Pyridoxal phosphate; Pyruvate; Glycine; Thiamin diphosphate; L-Tyrosine; L-Cysteine; D-Glyceraldehyde 3-phosphate; Thiamine; Thiamin monophosphate; 4-Amino-5-hydroxymethyl-2-methylpyrimidine; Thiamine acetic acid; Thiamin triphosphate; Aminoimidazole ribotide; 5-(2-Hydroxyethyl)-4-methylthiazole; 4-Methyl-5-(2-phosphooxyethyl)thiazole; 4-Amino-2-methyl-5-(phosphooxymethyl)pyrimidine; 4-Amino-5-hydroxymethyl-2-methylpyrimidine diphosphate; Thiamine aldehyde; 1-Deoxy-D-xylulose 5-phosphate; Iminoglycine; Sulfur-carrier protein; [Enzyme]-cysteine; [Enzyme]-S-sulfanylcysteine; Adenylyl-[sulfur-carrier protein]; Thiocarboxy-[sulfur-carrier protein]; N-Formyl-4-amino-5-aminomethyl-2-methylpyrimidine; 2-[(2R,5Z)-2-Carboxy-4-methylthiazol-5(2H)-ylidene]ethyl phosphate; 2-(2-Carboxy-4-methylthiazol-5-yl)ethyl phosphate; 4-Amino-5-aminomethyl-2-methylpyrimidine; ADP-5-ethyl-4-methylthiazole-2-carboxylate

Related pathways
* Glycolysis / Gluconeogenesis; Purine metabolism; Glycine, serine and threonine metabolism; Cysteine and methionine metabolism; Phenylalanine, tyrosine and tryptophan biosynthesis; Vitamin B6 metabolism
